model_Tgondii (BioSystemsUM/merlinv4_paper): Terpenoid backbone biosynthesis
Organism: Toxoplasma gondii ME49
14 reactions and 14 genes.

- Pyruvate + D-Glyceraldehyde 3-phosphate <=> 1-Deoxy-D-xylulose 5-phosphate + CO2 in the inside. Pyruvate + D-Glyceraldehyde 3-phosphate <=> 1-Deoxy-D-xylulose 5-phosphate + CO2 (EC 2.2.1.7), encoded by TGME49_208820.
- 2-C-Methyl-D-erythritol 4-phosphate + NADP+ <=> H+ + NADPH + 1-Deoxy-D-xylulose 5-phosphate in the inside. 2-C-Methyl-D-erythritol 4-phosphate + NADP+ <=> 1-Deoxy-D-xylulose 5-phosphate + NADPH + H+ (EC 1.1.1.267), encoded by TGME49_214850.
- 2-C-Methyl-D-erythritol 4-phosphate + CTP <=> Diphosphate + 4-(Cytidine 5'-diphospho)-2-C-methyl-D-erythritol in the inside. 2-C-Methyl-D-erythritol 4-phosphate + CTP <=> 4-(Cytidine 5'-diphospho)-2-C-methyl-D-erythritol + Diphosphate (EC 2.7.7.60), encoded by TGME49_306260.
- 4-(Cytidine 5'-diphospho)-2-C-methyl-D-erythritol + ATP <=> 2-Phospho-4-(cytidine 5'-diphospho)-2-C-methyl-D-erythritol + ADP in the inside. 4-(Cytidine 5'-diphospho)-2-C-methyl-D-erythritol + ATP <=> 2-Phospho-4-(cytidine 5'-diphospho)-2-C-methyl-D-erythritol + ADP (EC 2.7.1.148), encoded by TGME49_306550.
- 2-Phospho-4-(cytidine 5'-diphospho)-2-C-methyl-D-erythritol <=> CMP + 2-C-Methyl-D-erythritol 2,4-cyclodiphosphate in the inside. 2-Phospho-4-(cytidine 5'-diphospho)-2-C-methyl-D-erythritol <=> 2-C-Methyl-D-erythritol 2,4-cyclodiphosphate + CMP (EC 4.6.1.12), encoded by TGME49_255690.
- 2 Reduced ferredoxin + 2-C-Methyl-D-erythritol 2,4-cyclodiphosphate <=> H2O + 2 Oxidized ferredoxin + 1-Hydroxy-2-methyl-2-butenyl 4-diphosphate in the inside. 2-C-Methyl-D-erythritol 2,4-cyclodiphosphate + 2 Reduced ferredoxin <=> 1-Hydroxy-2-methyl-2-butenyl 4-diphosphate + H2O + 2 Oxidized ferredoxin (EC 1.17.7.1), encoded by TGME49_262430.
- 2 Oxidized ferredoxin + H2O + Dimethylallyl diphosphate <=> 2 H+ + 2 Reduced ferredoxin + 1-Hydroxy-2-methyl-2-butenyl 4-diphosphate in the inside. Dimethylallyl diphosphate + 2 Oxidized ferredoxin + H2O <=> 1-Hydroxy-2-methyl-2-butenyl 4-diphosphate + 2 Reduced ferredoxin + 2 H+ (EC 1.17.7.4), encoded by TGME49_227420.
- 2 H+ + 2 Reduced ferredoxin + 1-Hydroxy-2-methyl-2-butenyl 4-diphosphate <=> 2 Oxidized ferredoxin + H2O + Isopentenyl diphosphate in the inside. 1-Hydroxy-2-methyl-2-butenyl 4-diphosphate + 2 Reduced ferredoxin + 2 H+ <=> Isopentenyl diphosphate + 2 Oxidized ferredoxin + H2O (EC 1.17.7.4), encoded by TGME49_227420.
- Isopentenyl diphosphate + Geranyl diphosphate <=> Diphosphate + trans,trans-Farnesyl diphosphate in the inside. Geranyl diphosphate + Isopentenyl diphosphate <=> Diphosphate + trans,trans-Farnesyl diphosphate (EC 2.5.1.10), encoded by TGME49_224490.
- Protein-cysteine + trans,trans-Farnesyl diphosphate <=> Diphosphate + S-Farnesyl protein in the inside. trans,trans-Farnesyl diphosphate + Protein-cysteine <=> S-Farnesyl protein + Diphosphate (EC 2.5.1.58), encoded by TGME49_200370.
- Dimethylallyl diphosphate + Isopentenyl diphosphate <=> Diphosphate + Geranyl diphosphate in the inside. Dimethylallyl diphosphate + Isopentenyl diphosphate <=> Diphosphate + Geranyl diphosphate (EC 2.5.1.1), encoded by TGME49_224490.
- S-Adenosyl-L-methionine + Protein C-terminal S-farnesyl-L-cysteine <=> Protein C-terminal S-farnesyl-L-cysteine methyl ester + S-Adenosyl-L-homocysteine in the inside. S-Adenosyl-L-methionine + Protein C-terminal S-farnesyl-L-cysteine <=> S-Adenosyl-L-homocysteine + Protein C-terminal S-farnesyl-L-cysteine methyl ester (EC 2.1.1.100), encoded by TGME49_306470.
- H2O + Oxygen + Farnesylcysteine <=> L-Cysteine + Hydrogen peroxide + 2-trans,6-trans-Farnesal in the inside. Farnesylcysteine + Oxygen + H2O <=> 2-trans,6-trans-Farnesal + L-Cysteine + Hydrogen peroxide (EC 1.8.3.6, 1.8.3.5), encoded by TGME49_236010 or TGME49_248990.
- 2 Acetyl-CoA <=> Acetoacetyl-CoA + CoA in the inside. 2 Acetyl-CoA <=> CoA + Acetoacetyl-CoA (EC 2.3.1.9, 2.3.1.16), encoded by TGME49_273740 or TGME49_301120.

Genes: TGME49_224490, TGME49_208820, TGME49_255690, TGME49_306550, TGME49_262430, TGME49_306260, TGME49_306470, TGME49_214850, TGME49_227420, TGME49_236010, TGME49_248990, TGME49_273740, TGME49_301120, TGME49_200370